One subsystem of SRR9206475.asm1 (Gibbons-Lab/2021_microbiome_course_data), a genome-scale metabolic model of an organism or community that the file does not name: 8 reactions and 2 genes.
The model file names no subsystems; reactions are grouped by the subsystem or pathway that their identifiers have in BiGG, VMH, KEGG or MetaCyc, so a group may be only a fragment of its pathway.

1. NADH hydratase
   H2O + Nicotinamide adenine dinucleotide - reduced → (R)-NADHX  (cytosol)
   Genes: k141_548_10 (can also be spontaneous)

2. NADHX epimerase
   Adenosine 5'-(3-{5-[(2S)-5-carbamoyl-2-hydroxy-3,4-dihydropyridin-1-yl]-5-deoxy-?-D-ribofuranosyl} dihydrogen diphosphate) ⇌ (R)-NADHX  (cytosol)
   Genes: k141_358_2

3. NADH hydratase
   H2O + Nicotinamide adenine dinucleotide - reduced → Adenosine 5'-(3-{5-[(2S)-5-carbamoyl-2-hydroxy-3,4-dihydropyridin-1-yl]-5-deoxy-?-D-ribofuranosyl} dihydrogen diphosphate)  (cytosol)
   Genes: k141_548_10 (can also be spontaneous)

4. NADHX dehydratase
   ADP + Adenosine 5'-(3-{5-[(2S)-5-carbamoyl-2-hydroxy-3,4-dihydropyridin-1-yl]-5-deoxy-?-D-ribofuranosyl} dihydrogen diphosphate) → AMP + H+ + Nicotinamide adenine dinucleotide - reduced + Phosphate  (cytosol)
   Genes: k141_358_2

5. NADPH hydratase
   H2O + Nicotinamide adenine dinucleotide phosphate - reduced → (R)-NADPHX  (cytosol)
   Genes: k141_548_10 (can also be spontaneous)

6. NADPHX epimerase
   (R)-NADPHX ⇌ (S)-NADPHX  (cytosol)
   Genes: k141_358_2

7. NADPHX dehydratase
   ADP + (S)-NADPHX → AMP + H+ + Nicotinamide adenine dinucleotide phosphate - reduced + Phosphate  (cytosol)
   Genes: k141_358_2

8. NADPH hydratase
   H2O + Nicotinamide adenine dinucleotide phosphate - reduced → (S)-NADPHX  (cytosol)
   Genes: k141_548_10 (can also be spontaneous)

Genes: k141_548_10, k141_358_2

Subsystem: Metabolite Repair